One subsystem of Oscillatoria-nigro-viridis (paromita98/RECONSTRUCTION-OF-GENOME-SCALE-METABOLIC-MODEL), a genome-scale metabolic model of an organism or community that the file does not name: 26 reactions and 2 genes.

1. Adenosine 5'-monophosphate phosphohydrolase, EC 3.1.3.5
   H2O + AMP -> Phosphate + Adenosine  (cytosol)
   Genes: NC_019729_1_4046329_4045526
   KEGG R00183; MetaNetX MNXR102037

2. Adenosine:phosphate alpha-D-ribosyltransferase, EC 2.4.2.1
   Phosphate + Adenosine <-> Adenine + Ribose 1-phosphate  (cytosol)
   Genes: NC_019729_1_3518995_3519777
   KEGG R01561; MetaNetX MNXR103343

3. Deoxyadenosine:orthophosphate ribosyltransferase, EC 2.4.2.1
   Phosphate + Deoxyadenosine <-> Adenine + deoxyribose-1-phosphate  (cytosol)
   Genes: NC_019729_1_3518995_3519777
   KEGG R02557; MetaNetX MNXR103344

4. Deoxyguanosine:orthophosphate ribosyltransferase, EC 2.4.2.1
   Phosphate + Deoxyguanosine <-> Guanine + deoxyribose-1-phosphate  (cytosol)
   Genes: NC_019729_1_3518995_3519777
   KEGG R01969; MetaNetX MNXR103346

5. guanosine:phosphate alpha-D-ribosyltransferase, EC 2.4.2.1
   Phosphate + Guanosine <-> Ribose 1-phosphate + Guanine  (cytosol)
   Genes: NC_019729_1_3518995_3519777
   KEGG R02147; MetaNetX MNXR103345

6. inosine:phosphate alpha-D-ribosyltransferase, EC 2.4.2.1
   Phosphate + Inosine <-> Ribose 1-phosphate + HYXN  (cytosol)
   Genes: NC_019729_1_3518995_3519777
   KEGG R01863; MetaNetX MNXR103347

7. Deoxyinosine:orthophosphate ribosyltransferase, EC 2.4.2.1
   Phosphate + Deoxyinosine <-> HYXN + deoxyribose-1-phosphate  (cytosol)
   Genes: NC_019729_1_3518995_3519777
   KEGG R02748; MetaNetX MNXR103348

8. deoxyuridine:orthophosphate 2-deoxy-D-ribosyltransferase, EC 2.4.2.1
   Phosphate + Deoxyuridine <-> Uracil + deoxyribose-1-phosphate  (cytosol)
   Genes: NC_019729_1_3518995_3519777
   KEGG R02484; MetaNetX MNXR97818

9. purine-nucleoside:phosphate ribosyltransferase, EC 2.4.2.1
   Phosphate + Nebularine <-> Ribose 1-phosphate + Purine  (cytosol)
   Genes: NC_019729_1_3518995_3519777
   KEGG R08368; MetaNetX MNXR103350

10. Cytidine-5'-monophosphate phosphohydrolase, EC 3.1.3.5
   H2O + CMP -> Phosphate + Cytidine  (cytosol)
   Genes: NC_019729_1_4046329_4045526
   KEGG R00511; MetaNetX MNXR102034

11. Uridine 5'-monophosphate phosphohydrolase, EC 3.1.3.5
   H2O + UMP -> Phosphate + Uridine  (cytosol)
   Genes: NC_019729_1_4046329_4045526
   KEGG R00963; MetaNetX MNXR102032

12. Inosine 5'-monophosphate phosphohydrolase, EC 3.1.3.5
   H2O + IMP -> Phosphate + Inosine  (cytosol)
   Genes: NC_019729_1_4046329_4045526
   KEGG R01126; MetaNetX MNXR102030

13. Guanosine 5'-monophosphate phosphohydrolase, EC 3.1.3.5
   H2O + GMP -> Phosphate + Guanosine  (cytosol)
   Genes: NC_019729_1_4046329_4045526
   KEGG R01227; MetaNetX MNXR100381

14. Thymidylate 5'-phosphohydrolase, EC 3.1.3.5
   H2O + dTMP -> Phosphate + Thymidine  (cytosol)
   Genes: NC_019729_1_4046329_4045526
   KEGG R01569; MetaNetX MNXR102035

15. 2'-Deoxycytidine 5'-monophosphate phosphohydrolase, EC 3.1.3.5
   H2O + dCMP -> Phosphate + Deoxycytidine  (cytosol)
   Genes: NC_019729_1_4046329_4045526
   KEGG R01664; MetaNetX MNXR102033

16. 2'-Deoxyguanosine 5'-monophosphate phosphohydrolase, EC 3.1.3.5
   H2O + dGMP -> Phosphate + Deoxyguanosine  (cytosol)
   Genes: NC_019729_1_4046329_4045526
   KEGG R01968; MetaNetX MNXR102038

17. 2'-Deoxyadenosine 5'-monophosphate phosphohydrolase, EC 3.1.3.5
   H2O + dAMP -> Phosphate + Deoxyadenosine  (cytosol)
   Genes: NC_019729_1_4046329_4045526
   KEGG R02088; MetaNetX MNXR102036

18. 2'-Deoxyuridine 5'-monophosphate phosphohydrolase, EC 3.1.3.5
   H2O + dUMP -> Phosphate + Deoxyuridine  (cytosol)
   Genes: NC_019729_1_4046329_4045526
   KEGG R02102; MetaNetX MNXR102028

19. Nicotinamide ribonucleotide phosphohydrolase, EC 3.1.3.5
   H2O + Nicotinamide ribonucleotide -> Phosphate + N-Ribosylnicotinamide  (cytosol)
   Genes: NC_019729_1_4046329_4045526
   KEGG R02323; MetaNetX MNXR101970

20. N-Ribosylnicotinamide:orthophosphate ribosyltransferase, EC 2.4.2.1
   Phosphate + N-Ribosylnicotinamide -> H+ + Ribose 1-phosphate + Nicotinamide  (cytosol)
   Genes: NC_019729_1_3518995_3519777
   KEGG R02294; MetaNetX MNXR103048

21. Xanthosine 5'-phosphate phosphohydrolase, EC 3.1.3.5
   H2O + XMP -> Phosphate + Xanthosine  (cytosol)
   Genes: NC_019729_1_4046329_4045526
   KEGG R02719; MetaNetX MNXR102029

22. Xanthosine:orthophosphate ribosyltransferase, EC 2.4.2.1
   Phosphate + Xanthosine -> Ribose 1-phosphate + XAN  (cytosol)
   Genes: NC_019729_1_3518995_3519777
   KEGG R02297; MetaNetX MNXR103349

23. Nicotinate D-ribonucleotide phosphohydrolase, EC 3.1.3.5
   H2O + Nicotinate ribonucleotide -> Phosphate + Nicotinate D-ribonucleoside  (cytosol)
   Genes: NC_019729_1_4046329_4045526
   KEGG R03346; MetaNetX MNXR102027

24. Nicotinate D-ribonucleoside:orthophosphate ribosyltransferase, EC 2.4.2.1
   Phosphate + Nicotinate D-ribonucleoside -> H+ + Ribose 1-phosphate + Niacin  (cytosol)
   Genes: NC_019729_1_3518995_3519777
   KEGG R02295; MetaNetX MNXR102011

25. 5'-ribonucleotide phosphohydrolase, EC 3.1.3.5
   H2O + 5'-Ribonucleotide -> Phosphate + H+ + Ribonucleoside  (cytosol)
   Genes: NC_019729_1_4046329_4045526
   KEGG R07297; MetaNetX MNXR110972

26. 5'-nucleotidase (dIMP), EC 3.1.3.5
   H2O + dIMP -> Phosphate + Deoxyinosine  (cytosol)
   Genes: NC_019729_1_4046329_4045526

Subsystem: inosine 5'-phosphate degradation